One subsystem of Methylocystis_spSB2 (SergioBordel/ModelsMethanotrophs), a genome-scale metabolic model of an organism or community that the file does not name: 19 reactions and 16 genes.
The model file names no subsystems; reactions are grouped by the subsystem or pathway that their identifiers have in BiGG, VMH, KEGG or MetaCyc, so a group may be only a fragment of its pathway.

1. acetyl CoA L serine O acetyltransferase, EC 2.3.1.30
   Acetyl-CoA + L-Serine => CoA + O-Acetyl-L-serine  (cytosol_0)

2. O3 acetyl L serine hydrogen sulfide 2 amino 2 carboxyethyltransferase, EC 2.5.1.47, 2.5.1.65
   H2S + O-Acetyl-L-serine => Acetate + L-Cysteine  (cytosol_0)
   Genes: 6666666.375241.peg.3276 or 6666666.375241.peg.3723 or 6666666.375241.peg.3276 or 6666666.375241.peg.3723

3. O-Acetyl-L-homoserine succinate-lyase (adding cysteine), EC 2.5.1.48
   L-Cysteine + O-Acetyl-L-homoserine <=> Acetate + H+ + Cystathionine  (cytosol_0)
   Genes: 6666666.375241.peg.3576

4. L Cysteine hydrogen sulfide lyase deaminating pyruvate forming, EC 4.1.99.1, 4.4.1.1, 4.4.1.28
   H2O + L-Cysteine => NH3 + Pyruvate + H+ + H2S  (cytosol_0)
   Genes: 6666666.375241.peg.2812

5. 3-Mercaptopyruvate:cyanide sulfurtransferase, EC 2.8.1.2
   Sulfite + Mercaptopyruvate <=> Pyruvate + H2S2O3  (cytosol_0)

6. 3-sulfolactate bisulfite-lyase, EC 4.4.1.24
   3-Sulfolactate <=> Pyruvate + Sulfite  (cytosol_0)
   Genes: 6666666.375241.peg.3110 or 6666666.375241.peg.802 or 6666666.375241.peg.3110 or 6666666.375241.peg.802

7. O acetyl L homoserine acetate lyase L homocysteine forming
   H2S2O3 + O-Acetyl-L-homoserine + trdrd => Acetate + H+ + Sulfite + Homocysteine + trdox  (cytosol_0)
   Genes: 6666666.375241.peg.1029 or 6666666.375241.peg.2298 or 6666666.375241.peg.1029 or 6666666.375241.peg.2298

8. 5-Methyltetrahydrofolate:L-homocysteine S-methyltransferase, EC 2.1.1.13
   Homocysteine + 5-Methyltetrahydrofolate <=> L-Methionine + Tetrahydrofolate  (cytosol_0)
   Genes: 6666666.375241.peg.2475

9. ATP L methionine S adenosyltransferase, EC 2.5.1.6
   H2O + ATP + L-Methionine => Phosphate + PPi + S-Adenosyl-L-methionine + H+  (cytosol_0)
   Genes: 6666666.375241.peg.2445 or 6666666.375241.peg.1930 or 6666666.375241.peg.2445 or 6666666.375241.peg.1930

10. S-Adenosyl-L-homocysteine hydrolase, EC 3.3.1.1
   H2O + S-Adenosyl-homocysteine <=> Homocysteine + Adenosine  (cytosol_0)
   Genes: 6666666.375241.peg.2890

11. O4 succinyl L homoserine hydrogen sulfide S 3 amino 3 carboxypropyltransferase, EC 2.5.1.-, 2.5.1.48
   H2S + O-Succinyl-L-homoserine => Succinate + Homocysteine  (cytosol_0)
   Genes: 6666666.375241.peg.1029 or 6666666.375241.peg.2298 or 6666666.375241.peg.1029 or 6666666.375241.peg.2298

12. O acetyl L homoserine hydrogen sulfide S 3 amino 3 carboxypropyltransferase, EC 2.5.1.49, 4.2.99.10
   H2S + O-Acetyl-L-homoserine => Acetate + Homocysteine  (cytosol_0)
   Genes: 6666666.375241.peg.1029 or 6666666.375241.peg.2298 or 6666666.375241.peg.1029 or 6666666.375241.peg.2298

13. O Succinyl L homoserine succinate lyase deaminating 2 oxobutanoate forming, EC 2.5.1.48, 4.3.1.-
   H2O + O-Succinyl-L-homoserine => NH3 + Succinate + H+ + 2-Oxobutyrate  (cytosol_0)
   Genes: 6666666.375241.peg.3576

14. Acetyl-CoA:L-homoserine O-acetyltransferase, EC 2.3.1.31
   Acetyl-CoA + L-Homoserine => CoA + O-Acetyl-L-homoserine  (cytosol_0)
   Genes: 6666666.375241.peg.61 or 6666666.375241.peg.61

15. 2 3 diketo 5 methylthiopentyl 1 phosphate keto enol isomerase, EC 3.1.3.77, 5.3.2.5
   2,3-diketo5-methylthio-1-phosphopentane <=> 2-Hydroxy-3-keto-5-methylthiopentenyl-1-phosphate  (cytosol_0)
   Genes: 6666666.375241.peg.2552

16. 2 hydroxy 5 methylthio 3 oxopent 1 enyl phosphate phosphohydrolase, EC 3.1.3.77, 3.1.3.87
   H2O + 2-Hydroxy-3-keto-5-methylthiopentenyl-1-phosphate => Phosphate + 1,2-dihydroxy-3-keto-5-methylthiopentene  (cytosol_0)
   Genes: 6666666.375241.peg.2552

17. S-Adenosylmethioninamine:putrescine 3-aminopropyltransferase, EC 2.5.1.16
   Putrescine + S-Adenosylmethioninamine => H+ + 5-Methylthioadenosine + Spermidine  (cytosol_0)
   Genes: 6666666.375241.peg.2113

18. S methyl 5 thioadenosine phosphate S methyl 5 thio alpha D ribosyl transferase, EC 2.4.2.28
   Phosphate + 5-Methylthioadenosine <=> Adenine + methylthioribose-1-phosphate  (cytosol_0)
   Genes: 6666666.375241.peg.1520

19. 5-Methylthio-5-deoxy-D-ribose-1-phosphate ketol-isomerase, EC 5.3.1.23
   methylthioribose-1-phosphate <=> methylthioribulose-1-phosphate  (cytosol_0)

Subsystem: Cysteine and methionine metabolism